One subsystem of Lactobacillus brevis (jmcamza/biotech-strains-gems), a genome-scale metabolic model of Levilactobacillus brevis: 87 reactions and 63 genes.
The model file names no subsystems; reactions are grouped by the subsystem or pathway that their identifiers have in BiGG, VMH, KEGG or MetaCyc, so a group may be only a fragment of its pathway.

- H+ [extracellular space] + 2 Hydroxymethyl phenol [extracellular space] <-> H+ [cytosol] + 2 Hydroxymethyl phenol [cytosol]. 2  hydroxymethyl phenol transport inout via proton symport, no gene assigned.
- H+ [extracellular space] + 2-Phosphoglycolate [extracellular space] <-> 2-Phosphoglycolate [cytosol] + H+ [cytosol]. 2 Phosphoglycolate transport inout via proton symport, no gene assigned.
- 3'-AMP [extracellular space] + H+ [extracellular space] <-> H+ [cytosol] + 3'-AMP [cytosol]. 3  AMP transport inout via proton symport, no gene assigned.
- 3'-cmp [extracellular space] + H+ [extracellular space] <-> H+ [cytosol] + 3'-cmp [cytosol]. 3  CMP transport in via proton symport, no gene assigned.
- 3'-GMP [extracellular space] + H+ [extracellular space] <-> H+ [cytosol] + 3'-GMP [cytosol]. Guanosine 3  phsophate transport inout via proton symport, no gene assigned.
- 3'-UMP [extracellular space] + H+ [extracellular space] <-> H+ [cytosol] + 3'-UMP [cytosol]. 3  UMP transport in via proton symport, no gene assigned.
- L Arabinitol [extracellular space] <-> L Arabinitol [cytosol]. L arabinitol transport via passive diffusion, no gene assigned.
- L-Arabinose [extracellular space] + H+ [extracellular space] <-> L-Arabinose [cytosol] + H+ [cytosol]. L-arabinose transport via proton symport, encoded by DQN51_RS00775 [WP_011666942_1].
- Phosphoenolpyruvate [cytosol] + Arbutin [extracellular space] -> Arbutin 6-phosphate [cytosol] + Pyruvate [cytosol]. Arbutin transport via PEPPyr PTS, no gene assigned.
- ATP [cytosol] + Calcium [cytosol] + H2O [cytosol] -> ADP [cytosol] + H+ [cytosol] + Phosphate [cytosol] + Calcium [extracellular space]. Calcium efflux  via ABC system (EC 3.6.3, 3.6.3.8), encoded by WP_065201349.1.
- ATP [cytosol] + Cadmium [cytosol] + H2O [cytosol] -> ADP [cytosol] + H+ [cytosol] + Phosphate [cytosol] + Cadmium [extracellular space]. Cadmium transport out via ABC system (EC 3.6.3.46), encoded by WP_065201227.1.
- ATP [cytosol] + H2O [cytosol] + Cellulose (n=6 repeating units) [extracellular space] -> ADP [cytosol] + H+ [cytosol] + Phosphate [cytosol] + Cellulose (n=6 repeating units) [cytosol]. Oligo-cellulose (6) transport via ABC system, no gene assigned.
- ATP [cytosol] + H2O [cytosol] + Choline [extracellular space] -> ADP [cytosol] + Choline [cytosol] + H+ [cytosol] + Phosphate [cytosol]. Choline transport via ABC system, encoded by (WP_065201115.1 and WP_065201116.1) or (DQN51_RS01555 [WP_011667086_1] and WP_011667087.1 and WP_011667088.1 and DQN51_RS01570 [WP_011667089_1]) or (DQN51_RS01555 [WP_011667086_1] and WP_011667087.1 and WP_011667088.1 and WP_065201115.1).
- ATP [cytosol] + H2O [cytosol] + Choline sulfate [extracellular space] -> ADP [cytosol] + H+ [cytosol] + Phosphate [cytosol] + Choline sulfate [cytosol]. Choline sulfate transport in via ABC system, encoded by DQN51_RS01555 [WP_011667086_1] and WP_011667087.1 and WP_011667088.1 and DQN51_RS01570 [WP_011667089_1].
- Citrate [extracellular space] + H+ [extracellular space] + Zinc [extracellular space] -> Citrate [cytosol] + H+ [cytosol] + Zinc [cytosol]. Citrate transport in via Zn complex, no gene assigned.
- ATP [cytosol] + H2O [cytosol] + Co2+ [extracellular space] -> ADP [cytosol] + Co2+ [cytosol] + H+ [cytosol] + Phosphate [cytosol]. Cobalt transport via ABC system, encoded by (WP_011668445.1 and WP_065201626.1) or (WP_011668469.1 and DQN51_RS08745 [WP_011668471_1] and DQN51_RS08740 [WP_024526565_1]).
- CoA [extracellular space] <-> CoA [cytosol]. COAt, no gene assigned.
- ATP [cytosol] + H2O [cytosol] + L-Carnitine [extracellular space] -> ADP [cytosol] + L-Carnitine [cytosol] + H+ [cytosol] + Phosphate [cytosol]. L-carnitine transport via ABC system, encoded by (WP_065201115.1 and WP_065201116.1) or (DQN51_RS01555 [WP_011667086_1] and WP_011667087.1 and WP_011667088.1 and DQN51_RS01570 [WP_011667089_1]).
- Cytosine [extracellular space] + H+ [extracellular space] -> Cytosine [cytosol] + H+ [cytosol]. Cytosine transport in via proton symport, encoded by DQN51_RS02235 [WP_021742182_1].
- ATP [cytosol] + H2O [cytosol] + L-Cystathionine [extracellular space] -> ADP [cytosol] + L-Cystathionine [cytosol] + H+ [cytosol] + Phosphate [cytosol]. L cystine transport via ABC system, no gene assigned.
- H+ [extracellular space] + Diacetyl [cytosol] -> H+ [cytosol] + Diacetyl [extracellular space]. Diacetyl transport out via proton antiport, no gene assigned.
- D-Alanine [extracellular space] + H+ [extracellular space] <-> D-Alanine [cytosol] + H+ [cytosol]. D-alanine transport via proton symport, encoded by DQN51_RS01355 [WP_015473150_1] or DQN51_RS04750 [WP_021742343_1].
- Dodecanoate (n-C12:0) [periplasm] + H+ [periplasm] -> Dodecanoate (n-C12:0) [cytosol] + H+ [cytosol]. Dodecanoate transport via proton symport, no gene assigned.
- H+ [extracellular space] + Dextrin [extracellular space] -> H+ [cytosol] + Dextrin [cytosol]. Dextrin transport in via proton symport, no gene assigned.
- ATP [cytosol] + H2O [cytosol] + Cys-Gly [extracellular space] -> ADP [cytosol] + Cys-Gly [cytosol] + H+ [cytosol] + Phosphate [cytosol]. Dipeptide transport via ABC system  cgly, encoded by DQN51_RS09260 [WP_011668384_1] and DQN51_RS09255 [WP_021741578_1] and WP_024526513.1 and WP_065200955.1.
- H+ [extracellular space] + D-Serine [extracellular space] <-> H+ [cytosol] + D-Serine [cytosol]. D-serine transport via proton symport, encoded by DQN51_RS01355 [WP_015473150_1] or DQN51_RS04750 [WP_021742343_1].
- ATP [cytosol] + H2O [cytosol] + Ethanesulfonate [extracellular space] -> ADP [cytosol] + H+ [cytosol] + Phosphate [cytosol] + Ethanesulfonate [cytosol]. Ethanesulfonate transport via ABC system, no gene assigned.
- ATP [cytosol] + H2O [cytosol] + Fe2+ [extracellular space] -> ADP [cytosol] + Fe2+ [cytosol] + H+ [cytosol] + Phosphate [cytosol]. Iron (II) transport via ABC system, encoded by ychF [WP_011668840_1].
- H+ [extracellular space] + Folate [extracellular space] <-> H+ [cytosol] + Folate [cytosol]. Folate transport via proton simport, no gene assigned.
- D-Galacturonate [extracellular space] + H+ [extracellular space] <-> D-Galacturonate [cytosol] + H+ [cytosol]. D-galacturonate transport via proton symport, reversible, encoded by WP_039106310.1.
- ATP [cytosol] + H2O [cytosol] + Gamma-butyrobetaine [extracellular space] -> ADP [cytosol] + Gamma-butyrobetaine [cytosol] + H+ [cytosol] + Phosphate [cytosol]. Gamma butyrobetaine transport in via ABC system, encoded by DQN51_RS01555 [WP_011667086_1] and WP_011667087.1 and WP_011667088.1 and DQN51_RS01570 [WP_011667089_1].
- H+ [extracellular space] + D Gluconate [extracellular space] -> H+ [cytosol] + D Gluconate [cytosol]. D gluconate transport via proton symport, encoded by DQN51_RS08320 [WP_015473960_1].
- D-Gluconate [extracellular space] + H+ [extracellular space] <-> D-Gluconate [cytosol] + H+ [cytosol]. D-gluconate transport via proton symport, reversible, encoded by DQN51_RS08270 [WP_011668280_1] or DQN51_RS08320 [WP_015473960_1] or WP_024525749.1.
- D-Glucuronate [extracellular space] + H+ [extracellular space] <-> D-Glucuronate [cytosol] + H+ [cytosol]. D-glucuronate transport via proton symport, reversible, encoded by WP_039106310.1.
- ATP [cytosol] + H2O [cytosol] + L-Glutamine [extracellular space] -> ADP [cytosol] + L-Glutamine [cytosol] + H+ [cytosol] + Phosphate [cytosol]. L-glutamine transport via ABC system (EC 3.6.3.21), encoded by (WP_011668098.1 and WP_011668099.1 and DQN51_RS04150 [WP_021742874_1]) or (WP_011668389.1 and DQN51_RS09290 [WP_011668390_1] and DQN51_RS09295 [WP_011668391_1] and DQN51_RS09300 [WP_011668392_1]).
- ATP [cytosol] + H2O [cytosol] + L-Glutamate [extracellular space] -> ADP [cytosol] + L-Glutamate [cytosol] + H+ [cytosol] + Phosphate [cytosol]. L-glutamate transport via ABC system (EC 3.6.3.21), encoded by WP_065201297.1 and WP_065201298.1.
- L-Glutamate [extracellular space] + H+ [extracellular space] <-> L-Glutamate [cytosol] + H+ [cytosol]. L glutamate transport via proton symport  reversible, encoded by DQN51_RS00495 [WP_024525976_1].
- ATP [cytosol] + H2O [cytosol] + Beta-1,3/1,4-glucan (Barley, n=6, Glc beta1->3,4 Glc) [extracellular space] -> ADP [cytosol] + H+ [cytosol] + Phosphate [cytosol] + Beta-1,3/1,4-glucan (Barley, n=6, Glc beta1->3,4 Glc) [cytosol]. Glucan transport via ATP transporter, no gene assigned.
- ATP [cytosol] + H2O [cytosol] + Beta-1,3/1,4-glucan (Barley, n=4, Glc beta1->3,4 Glc) [extracellular space] -> ADP [cytosol] + H+ [cytosol] + Phosphate [cytosol] + Beta-1,3/1,4-glucan (Barley, n=4, Glc beta1->3,4 Glc) [cytosol]. Glucan transport via ATP transporter, no gene assigned.
- L-Glutamate [extracellular space] + Sodium [extracellular space] -> L-Glutamate [cytosol] + Sodium [cytosol]. Na+/glutamate symport, encoded by DQN51_RS00495 [WP_024525976_1].
- Glycerol 3-phosphate [extracellular space] + H+ [extracellular space] -> Glycerol 3-phosphate [cytosol] + H+ [cytosol]. Glycerol 3 phosphate transport in via proton symport, encoded by DQN51_RS00600 [WP_024525962_1].
- ATP [cytosol] + H2O [cytosol] + Glycine betaine [extracellular space] -> ADP [cytosol] + Glycine betaine [cytosol] + H+ [cytosol] + Phosphate [cytosol]. Glycine betaine transport via ABC system, encoded by (WP_065201115.1 and WP_065201116.1) or (DQN51_RS01555 [WP_011667086_1] and WP_011667087.1 and WP_011667088.1 and DQN51_RS01570 [WP_011667089_1]).
- Phosphate [cytosol] + Glycerol 3-phosphate [extracellular space] -> Glycerol 3-phosphate [cytosol] + Phosphate [extracellular space]. Glycerol-3-phosphate : phosphate antiporter, encoded by DQN51_RS00600 [WP_024525962_1].
- Glycerol [extracellular space] -> Glycerol [cytosol]. Glycerol transport via uniport (facilitated diffusion), encoded by DQN51_RS08485 [WP_011668322_1].
- H+ [periplasm] + Hexadecanoate (n-C16:0) [periplasm] -> H+ [cytosol] + Hexadecanoate (n-C16:0) [cytosol]. Hexadecanoate transport via proton symport, encoded by WP_039107202.1.
- H+ [extracellular space] + Hydroquinone [extracellular space] <-> H+ [cytosol] + Hydroquinone [cytosol]. Hydroquinone transport inout via proton symport, no gene assigned.
- H+ [extracellular space] + L-Isoleucine [extracellular space] <-> H+ [cytosol] + L-Isoleucine [cytosol]. L isoleucine reversible transport via proton symport, encoded by WP_065201035.1.
- Potassium [extracellular space] -> Potassium [cytosol]. Potassium transport via uniport (facilitated diffusion), encoded by DQN51_RS01050 [WP_021740928_1].
- H+ [extracellular space] + L-Leucine [extracellular space] <-> H+ [cytosol] + L-Leucine [cytosol]. L leucine reversible transport via proton symport, encoded by WP_065201035.1.
- ATP [cytosol] + H2O [cytosol] + Laminaribiose [extracellular space] -> ADP [cytosol] + H+ [cytosol] + Phosphate [cytosol] + Laminaribiose [cytosol]. Laminoribiose transport via ABC-transporter, no gene assigned.
- ATP [cytosol] + H2O [cytosol] + Maltoheptaose [extracellular space] -> ADP [cytosol] + H+ [cytosol] + Maltoheptaose [cytosol] + Phosphate [cytosol]. MALTHPabc, no gene assigned.
- ATP [cytosol] + H2O [cytosol] + Maltotriose [extracellular space] -> ADP [cytosol] + H+ [cytosol] + Maltotriose [cytosol] + Phosphate [cytosol]. Maltotriose transport via ABC system (EC 3.6.3), no gene assigned.
- ATP [cytosol] + H2O [cytosol] + Magnesium [extracellular space] -> ADP [cytosol] + H+ [cytosol] + Magnesium [cytosol] + Phosphate [cytosol]. Magnesium transport via ABC system (EC 3.6.3.2), encoded by DQN51_RS01655 [WP_021742513_1].
- H+ [extracellular space] + Mn2+ [extracellular space] -> H+ [cytosol] + Mn2+ [cytosol]. Manganese transport in via proton symport, encoded by DQN51_RS01765 [WP_011667125_1].
- Sodium [cytosol] + 2 H+ [extracellular space] -> 2 H+ [cytosol] + Sodium [extracellular space]. Sodium proton antiporter (H:NA is 2), encoded by WP_015474474.1 or WP_065201700.1.
- ATP [cytosol] + H2O [cytosol] + Nickel [extracellular space] -> ADP [cytosol] + H+ [cytosol] + Nickel [cytosol] + Phosphate [cytosol]. Nickel transport via ABC system (EC 3.6.3.24), encoded by WP_065201633.1.
- Nitrite [cytosol] + Nitrate [extracellular space] -> Nitrate [cytosol] + Nitrite [extracellular space]. Nitrate transport in via nitrite antiport, no gene assigned.
- H+ [periplasm] + Undecaprenyl diphosphate galactose-rhamnose-mannose-abequose-acetyl [cytosol] -> H+ [cytosol] + Undecaprenyl diphosphate galactose-rhamnose-mannose-abequose-acetyl [periplasm]. O-antigen unit (O5) translocase, no gene assigned.
- Undecaprenyl diphosphate galactose-rhamnose-mannose-abequose-acetyl [periplasm] -> Undecaprenyl diphosphate galactose-rhamnose-mannose-abequose-acetyl [extracellular space]. O-antigen unit (O5) translocase, no gene assigned.
- H+ [periplasm] + Octadecanoate (n-C18:0) [periplasm] -> H+ [cytosol] + Octadecanoate (n-C18:0) [cytosol]. Octadecanoate transport via proton symport, no gene assigned.
- H+ [periplasm] + Octadecenoate (n-C18:1) [periplasm] -> H+ [cytosol] + Octadecenoate (n-C18:1) [cytosol]. Octadecenoate transport via proton symport, no gene assigned.
- H+ [extracellular space] + Phenylacetic acid [extracellular space] <-> H+ [cytosol] + Phenylacetic acid [cytosol]. PACt2r, no gene assigned.
- H+ [extracellular space] + L-Phenylalanine [extracellular space] <-> H+ [cytosol] + L-Phenylalanine [cytosol]. L phenylalanine reversible transport via proton symport, no gene assigned.
- ATP [cytosol] + H2O [cytosol] + Phosphate [extracellular space] -> ADP [cytosol] + H+ [cytosol] + 2 Phosphate [cytosol]. Phosphate transport via ABC system (EC 3.6.3.27), encoded by pstB [WP_011667414_1] or pstB [WP_021740905_1] or (pstC [WP_011667411_1] and pstA [WP_011667412_1] and pstB [WP_011667414_1] and DQN51_RS09775 [WP_011668549_1]).
- ATP [cytosol] + H2O [cytosol] + L-Proline [extracellular space] -> ADP [cytosol] + H+ [cytosol] + Phosphate [cytosol] + L-Proline [cytosol]. L-proline transport via ABC system, encoded by (WP_065201115.1 and WP_065201116.1) or (DQN51_RS01555 [WP_011667086_1] and WP_011667087.1 and WP_011667088.1 and DQN51_RS01570 [WP_011667089_1]).
- H+ [extracellular space] + Raffinose [extracellular space] -> H+ [cytosol] + Raffinose [cytosol]. Raffinose transport in via proton symport, no gene assigned.
- ATP [cytosol] + H2O [cytosol] + D-Ribose [extracellular space] -> ADP [cytosol] + H+ [cytosol] + Phosphate [cytosol] + D-Ribose [cytosol]. D-ribose transport via ABC system (EC 3.6.3.17), encoded by rbsD [WP_011668292_1] and WP_065201243.1.
- H+ [extracellular space] + Riboflavin [extracellular space] -> H+ [cytosol] + Riboflavin [cytosol]. Riboflavin transport in via proton symport, encoded by DQN51_RS06300 [WP_024525204_1].
- Phosphoenolpyruvate [cytosol] + Salicin [extracellular space] -> Pyruvate [cytosol] + Salicin 6-phosphate [cytosol]. Salicin transport via PEP:Pyr PTS, no gene assigned.
- H+ [extracellular space] + L-Serine [extracellular space] <-> H+ [cytosol] + L-Serine [cytosol]. L serine reversible transport via proton symport, encoded by DQN51_RS01355 [WP_015473150_1] or DQN51_RS04750 [WP_021742343_1].
- H+ [extracellular space] + Shikimate [extracellular space] <-> H+ [cytosol] + Shikimate [cytosol]. SKMt2, no gene assigned.
- ATP [cytosol] + H2O [cytosol] + Spermidine [extracellular space] -> ADP [cytosol] + H+ [cytosol] + Phosphate [cytosol] + Spermidine [cytosol]. Spermidine transport via ABC system (EC 3.6.3.31), encoded by DQN51_RS09740 [WP_011668542_1] and DQN51_RS09750 [WP_021740903_1] and WP_024526447.1 and WP_042521000.1.
- Sulfur [extracellular space] <-> Sulfur [cytosol]. Sulfur diffusion, spontaneous (no gene).
- H+ [extracellular space] + L-Threonine [extracellular space] <-> H+ [cytosol] + L-Threonine [cytosol]. L threonine reversible transport via proton symport, no gene assigned.
- Phosphoenolpyruvate [cytosol] + Trehalose [extracellular space] -> Pyruvate [cytosol] + Alpha,alpha'-Trehalose 6-phosphate [cytosol]. Trehalose transport via PEP:Pyr PTS (EC 2.7.1.69), no gene assigned.
- H+ [extracellular space] + L-Tryptophan [extracellular space] <-> H+ [cytosol] + L-Tryptophan [cytosol]. L tryptophan reversible transport via proton symport, no gene assigned.
- H+ [extracellular space] + L-Tyrosine [extracellular space] <-> H+ [cytosol] + L-Tyrosine [cytosol]. L tyrosine reversible transport via proton symport, no gene assigned.
- H+ [extracellular space] + Uracil [extracellular space] -> H+ [cytosol] + Uracil [cytosol]. Uracil transport in via proton symport, encoded by WP_065201591.1.
- H+ [extracellular space] + Urate [extracellular space] <-> H+ [cytosol] + Urate [cytosol]. Urate permease, encoded by DQN51_RS09635 [WP_024526466_1].
- H+ [extracellular space] + L-Valine [extracellular space] <-> H+ [cytosol] + L-Valine [cytosol]. L valine reversible transport via proton symport, encoded by WP_065201035.1.
- H+ [extracellular space] + Xanthine [extracellular space] -> H+ [cytosol] + Xanthine [cytosol]. Xanthine transport in via proton symport, encoded by DQN51_RS09635 [WP_024526466_1] or WP_065201324.1.
- ATP [cytosol] + H2O [cytosol] + Xylotriose [extracellular space] -> ADP [cytosol] + H+ [cytosol] + Phosphate [cytosol] + Xylotriose [cytosol]. Xylotriose ABC transport, no gene assigned.
- ATP [cytosol] + H2O [cytosol] + Xylobiose [extracellular space] -> ADP [cytosol] + H+ [cytosol] + Phosphate [cytosol] + Xylobiose [cytosol]. Xylobiose ABC transport, no gene assigned.
- H+ [extracellular space] + D-Xylose [extracellular space] -> H+ [cytosol] + D-Xylose [cytosol]. D-xylose transport in via proton symport, encoded by DQN51_RS01015 [WP_021742415_1].
- ATP [cytosol] + H2O [cytosol] + L-Methionine [extracellular space] -> ADP [cytosol] + H+ [cytosol] + L-Methionine [cytosol] + Phosphate [cytosol]. L-methionine transport via ABC system, no gene assigned.
- ATP [cytosol] + H2O [cytosol] + Cu2+ [extracellular space] -> ADP [cytosol] + Cu2+ [cytosol] + H+ [cytosol] + Phosphate [cytosol]. Copper transport via ABC system (EC 3.6.3.4), no gene assigned.
- ATP [cytosol] + Cu2+ [cytosol] + H2O [cytosol] -> ADP [cytosol] + H+ [cytosol] + Phosphate [cytosol] + Cu2+ [extracellular space]. Copper export via ATPase (EC 3.6.3.4), encoded by WP_065201123.1 or WP_081277024.1.

Subsystem: Transport